One subsystem of The Consensus Genome-Scale Metabolic Model of Yeast (vttresearch/Comp2GPR), a genome-scale metabolic model of Saccharomyces cerevisiae S288C: 88 reactions and 21 genes.

- H2O + mannosylinositol phosphorylceramide A (C24) → ceramide-1 (C24) + mannose-1D-myo-inositol 1-phosphate in the endoplasmic reticulum. IPS phospholipase C (EC 3.1.4.-), encoded by ISC1. PMID 11006294, 18296751.
- ceramide-1 (C24) + H+ + NADPH + oxygen → ceramide-2 (C24) + H2O + NADP(+) in the endoplasmic reticulum. ceramide-1 hydroxylase (24C) (EC 1.-.-.-), encoded by SUR2. PMID 18296751, 9368039.
- ceramide-2 (C24) + H+ + NADPH + oxygen → ceramide-3 (C24) + H2O + NADP(+) in the endoplasmic reticulum. ceramide-3 synthase (24C) (EC 1.-.-.-), encoded by SCS7. PMID 18296751, 9368039.
- ceramide-3 (C24) + H+ + NADPH + oxygen → ceramide-4 (C24) + H2O + NADP(+) in the endoplasmic reticulum. ceramide-4 synthase (24C) (EC 1.-.-.-), encoded by SCS7. PMID 18296751, 9368039.
- ceramide-2 (C24) + H2O → lignoceric acid + phytosphingosine in the endoplasmic reticulum. dihydroceramidase (EC 3.5.1.-), encoded by YDC1. PMID 10900202, 18296751. model.S(611,299) curated (PR #222)
- lignoceric acid + sphinganine ⇌ ceramide-1 (C24) + H2O in the endoplasmic reticulum. dihydroceramidase (EC 3.5.1.-), encoded by YDC1. PMID 10900202, 18296751. model.S(611,297) curated (PR #222)
- ceramide-1 (C24) + H+ + NADPH + oxygen → ceramide-2' (C24) + H2O + NADP(+) in the endoplasmic reticulum. ceramide-1 hydroxylase (24C) (EC 1.-.-.-), encoded by SCS7. PMID 18296751, 9368039.
- lignoceric acid + phytosphingosine → ceramide-2 (C24) + H2O in the endoplasmic reticulum. phytoceramidase (EC 3.5.1.-), encoded by YPC1. PMID 10702247, 18296751. model.S(611,708) curated (PR #222)
- phytosphingosine + tetracosanoyl-CoA → ceramide-2 (C24) + coenzyme A + H+ in the endoplasmic reticulum. ceramide-2 synthase (24C) (EC 2.3.1.24), encoded by LAC1 and LAG1 and LIP1. PMID 11387200, 15692566, 18296751.
- hexacosanoyl-CoA + phytosphingosine → ceramide-2 (C26) + coenzyme A + H+ in the endoplasmic reticulum. ceramide-2 synthase (26C) (EC 2.3.1.24), encoded by LAC1 and LAG1 and LIP1. PMID 11387200, 15692566, 18296751. MetaNetX ID curated (PR #220) | alternative MetaNetX ID MNXR110323 (PR #220)
- ceramide-2 (C26) + H+ + NADPH + oxygen → ceramide-3 (C26) + H2O + NADP(+) in the endoplasmic reticulum. ceramide-3 synthase (26C) (EC 1.-.-.-), encoded by SCS7. PMID 18296751, 9368039.
- ceramide-3 (C26) + H+ + NADPH + oxygen → ceramide-4 (C26) + H2O + NADP(+) in the endoplasmic reticulum. ceramide-4 synthase (26C) (EC 1.-.-.-), encoded by SCS7. PMID 18296751, 9368039.
- ceramide-2 (C26) + H2O → cerotic acid + phytosphingosine in the endoplasmic reticulum. dihydroceramidase (EC 3.5.1.-), encoded by YDC1. PMID 10900202, 18296751. model.S(611,300) curated (PR #222)
- cerotic acid + sphinganine ⇌ ceramide-1 (C26) + H2O in the endoplasmic reticulum. dihydroceramidase (EC 3.5.1.-), encoded by YDC1. PMID 10900202, 18296751. model.S(611,298) curated (PR #222)
- ceramide-1 (C26) + H+ + NADPH + oxygen → ceramide-2 (C26) + H2O + NADP(+) in the endoplasmic reticulum. ceramide-1 hydroxylase (26C) (EC 1.-.-.-), encoded by SUR2. PMID 18296751, 9368039.
- ceramide-1 (C26) + H+ + NADPH + oxygen → ceramide-2' (C26) + H2O + NADP(+) in the endoplasmic reticulum. ceramide-1 hydroxylase (26C) (EC 1.-.-.-), encoded by SCS7. PMID 18296751, 9368039.
- ATP + phytosphingosine → ADP + H+ + phytosphingosine 1-phosphate in the endoplasmic reticulum. sphingolipid long chain base kinase (phytosphingosine) (EC 2.7.1.91), encoded by LCB5 or LCB4. PMID 18296751, 9677363.
- phytosphingosine 1-phosphate → 2-hydroxyhexadecanal + O-phosphoethanolamine in the endoplasmic reticulum. Phytosphingosine phosphate lyase (EC 4.1.2.27), encoded by DPL1. PMID 18296751, 9334171.
- H2O + phytosphingosine 1-phosphate → phosphate + phytosphingosine in the endoplasmic reticulum. sphingoid base-phosphate phosphatase (phytosphingosine 1-phosphate) (EC 3.1.3.-), encoded by LCB3 or YSR3. PMID 18296751, 9353337, 9419344.
- H2O + mannosylinositol phosphorylceramide A (C26) → ceramide-1 (C26) + mannose-1D-myo-inositol 1-phosphate in the endoplasmic reticulum. IPS phospholipase C (EC 3.1.4.-), encoded by ISC1. PMID 11006294, 18296751.
- H2O + mannosylinositol phosphorylceramide B' (C24) → ceramide-2' (C24) + mannose-1D-myo-inositol 1-phosphate in the endoplasmic reticulum. IPS phospholipase C (EC 3.1.4.-), encoded by ISC1. PMID 11006294, 18296751.
- H2O + mannosylinositol phosphorylceramide B' (C26) → ceramide-2' (C26) + mannose-1D-myo-inositol 1-phosphate in the endoplasmic reticulum. IPS phospholipase C (EC 3.1.4.-), encoded by ISC1. PMID 11006294, 18296751.
- H2O + mannosylinositol phosphorylceramide B (C24) → ceramide-2 (C24) + mannose-1D-myo-inositol 1-phosphate in the endoplasmic reticulum. IPS phospholipase C (EC 3.1.4.-), encoded by ISC1. PMID 11006294, 18296751.
- H2O + mannosylinositol phosphorylceramide B (C26) → ceramide-2 (C26) + mannose-1D-myo-inositol 1-phosphate in the endoplasmic reticulum. IPS phospholipase C (EC 3.1.4.-), encoded by ISC1. PMID 11006294, 18296751.
- H2O + mannosylinositol phosphorylceramide C (C24) → ceramide-3 (C24) + mannose-1D-myo-inositol 1-phosphate in the endoplasmic reticulum. IPS phospholipase C (EC 3.1.4.-), encoded by ISC1. PMID 11006294, 18296751.
- H2O + mannosylinositol phosphorylceramide C (C26) → ceramide-3 (C26) + mannose-1D-myo-inositol 1-phosphate in the endoplasmic reticulum. IPS phospholipase C (EC 3.1.4.-), encoded by ISC1. PMID 11006294, 18296751.
- H2O + mannosylinositol phosphorylceramide D (C24) → ceramide-4 (C24) + mannose-1D-myo-inositol 1-phosphate in the endoplasmic reticulum. IPS phospholipase C (EC 3.1.4.-), encoded by ISC1. PMID 11006294, 18296751.
- H2O + mannosylinositol phosphorylceramide D (C26) → ceramide-4 (C26) + mannose-1D-myo-inositol 1-phosphate in the endoplasmic reticulum. IPS phospholipase C (EC 3.1.4.-), encoded by ISC1. PMID 11006294, 18296751.
- H2O + inositol phosphomannosylinositol phosphoceramide A (C24) → ceramide-1 (C24) + mannose-(1D-myo-inositol 1-phosphate)2 in the endoplasmic reticulum. IPS phospholipase C (EC 3.1.4.-), encoded by ISC1. PMID 11006294, 18296751.
- H2O + inositol phosphomannosylinositol phosphoceramide A (C26) → ceramide-1 (C26) + mannose-(1D-myo-inositol 1-phosphate)2 in the endoplasmic reticulum. IPS phospholipase C (EC 3.1.4.-), encoded by ISC1. PMID 11006294, 18296751.
- H2O + inositol phosphomannosylinositol phosphoceramide B' (C24) → ceramide-2' (C24) + mannose-(1D-myo-inositol 1-phosphate)2 in the endoplasmic reticulum. IPS phospholipase C (EC 3.1.4.-), encoded by ISC1. PMID 11006294, 18296751.
- H2O + inositol phosphomannosylinositol phosphoceramide B' (C26) → ceramide-2' (C26) + mannose-(1D-myo-inositol 1-phosphate)2 in the endoplasmic reticulum. IPS phospholipase C (EC 3.1.4.-), encoded by ISC1. PMID 11006294, 18296751.
- H2O + inositol phosphomannosylinositol phosphoceramide B (C24) → ceramide-2 (C24) + mannose-(1D-myo-inositol 1-phosphate)2 in the endoplasmic reticulum. IPS phospholipase C (EC 3.1.4.-), encoded by ISC1. PMID 11006294, 18296751.
- H2O + inositol phosphomannosylinositol phosphoceramide B (C26) → ceramide-2 (C26) + mannose-(1D-myo-inositol 1-phosphate)2 in the endoplasmic reticulum. IPS phospholipase C (EC 3.1.4.-), encoded by ISC1. PMID 11006294, 18296751.
- H2O + inositol phosphomannosylinositol phosphoceramide C (C24) → ceramide-3 (C24) + mannose-(1D-myo-inositol 1-phosphate)2 in the endoplasmic reticulum. IPS phospholipase C (EC 3.1.4.-), encoded by ISC1. PMID 11006294, 18296751.
- H2O + inositol phosphomannosylinositol phosphoceramide C (C26) → ceramide-3 (C26) + mannose-(1D-myo-inositol 1-phosphate)2 in the endoplasmic reticulum. IPS phospholipase C (EC 3.1.4.-), encoded by ISC1. PMID 11006294, 18296751.
- H2O + inositol phosphomannosylinositol phosphoceramide D (C24) → ceramide-4 (C24) + mannose-(1D-myo-inositol 1-phosphate)2 in the endoplasmic reticulum. IPS phospholipase C (EC 3.1.4.-), encoded by ISC1. PMID 11006294, 18296751.
- H2O + inositol phosphomannosylinositol phosphoceramide D (C26) → ceramide-4 (C26) + mannose-(1D-myo-inositol 1-phosphate)2 in the endoplasmic reticulum. IPS phospholipase C (EC 3.1.4.-), encoded by ISC1. PMID 11006294, 18296751.
- H2O + inositol-P-ceramide A (C24) → 1D-myo-inositol 3-phosphate + ceramide-1 (C24) + 2 H+ in the mitochondrion. IPS phospholipase C (EC 3.1.4.-), encoded by ISC1. PMID 17880915, 18296751. model.S(606,481) curated (PR #222)
- H2O + inositol-P-ceramide A (C26) → 1D-myo-inositol 3-phosphate + ceramide-1 (C26) + 2 H+ in the mitochondrion. IPS phospholipase C (EC 3.1.4.-), encoded by ISC1. PMID 17880915, 18296751. model.S(606,482) curated (PR #222)
- H2O + inositol-P-ceramide B' (C24) → 1D-myo-inositol 3-phosphate + ceramide-2' (C24) + 2 H+ in the mitochondrion. IPS phospholipase C (EC 3.1.4.-), encoded by ISC1. PMID 17880915, 18296751. model.S(606,483) curated (PR #222)
- H2O + inositol-P-ceramide B' (C26) → 1D-myo-inositol 3-phosphate + ceramide-2' (C26) + 2 H+ in the mitochondrion. IPS phospholipase C (EC 3.1.4.-), encoded by ISC1. PMID 17880915, 18296751. model.S(606,484) curated (PR #222)
- H2O + inositol-P-ceramide B (C24) → 1D-myo-inositol 3-phosphate + ceramide-2 (C24) + 2 H+ in the mitochondrion. IPS phospholipase C (EC 3.1.4.-), encoded by ISC1. PMID 17880915, 18296751. model.S(606,485) curated (PR #222)
- H2O + inositol-P-ceramide B (C26) → 1D-myo-inositol 3-phosphate + ceramide-2 (C26) + 2 H+ in the mitochondrion. IPS phospholipase C (EC 3.1.4.-), encoded by ISC1. PMID 17880915, 18296751. model.S(606,486) curated (PR #222)
- H2O + inositol-P-ceramide C (C24) → 1D-myo-inositol 3-phosphate + ceramide-3 (C24) + 2 H+ in the mitochondrion. IPS phospholipase C (EC 3.1.4.-), encoded by ISC1. PMID 17880915, 18296751. model.S(606,487) curated (PR #222)
- H2O + inositol-P-ceramide C (C26) → 1D-myo-inositol 3-phosphate + ceramide-3 (C26) + 2 H+ in the mitochondrion. IPS phospholipase C (EC 3.1.4.-), encoded by ISC1. PMID 17880915, 18296751. model.S(606,488) curated (PR #222)
- H2O + inositol-P-ceramide D (C24) → 1D-myo-inositol 3-phosphate + ceramide-4 (C24) + 2 H+ in the mitochondrion. IPS phospholipase C (EC 3.1.4.-), encoded by ISC1. PMID 17880915, 18296751. model.S(606,489) curated (PR #222)
- H2O + inositol-P-ceramide D (C26) → 1D-myo-inositol 3-phosphate + ceramide-4 (C26) + 2 H+ in the mitochondrion. IPS phospholipase C (EC 3.1.4.-), encoded by ISC1. PMID 17880915, 18296751. model.S(606,490) curated (PR #222)
- H2O + mannosylinositol phosphorylceramide A (C24) → ceramide-1 (C24) + mannose-1D-myo-inositol 1-phosphate in the mitochondrion. IPS phospholipase C (EC 3.1.4.-), encoded by ISC1. PMID 17880915, 18296751.
- H2O + mannosylinositol phosphorylceramide A (C26) → ceramide-1 (C26) + mannose-1D-myo-inositol 1-phosphate in the mitochondrion. IPS phospholipase C (EC 3.1.4.-), encoded by ISC1. PMID 17880915, 18296751.
- H2O + mannosylinositol phosphorylceramide B' (C24) → ceramide-2' (C24) + mannose-1D-myo-inositol 1-phosphate in the mitochondrion. IPS phospholipase C (EC 3.1.4.-), encoded by ISC1. PMID 17880915, 18296751.
- H2O + mannosylinositol phosphorylceramide B' (C26) → ceramide-2' (C26) + mannose-1D-myo-inositol 1-phosphate in the mitochondrion. IPS phospholipase C (EC 3.1.4.-), encoded by ISC1. PMID 17880915, 18296751.
- H2O + mannosylinositol phosphorylceramide B (C24) → ceramide-2 (C24) + mannose-1D-myo-inositol 1-phosphate in the mitochondrion. IPS phospholipase C (EC 3.1.4.-), encoded by ISC1. PMID 17880915, 18296751.
- H2O + mannosylinositol phosphorylceramide B (C26) → ceramide-2 (C26) + mannose-1D-myo-inositol 1-phosphate in the mitochondrion. IPS phospholipase C (EC 3.1.4.-), encoded by ISC1. PMID 17880915, 18296751.
- H2O + mannosylinositol phosphorylceramide C (C24) → ceramide-3 (C24) + mannose-1D-myo-inositol 1-phosphate in the mitochondrion. IPS phospholipase C (EC 3.1.4.-), encoded by ISC1. PMID 17880915, 18296751.
- H2O + mannosylinositol phosphorylceramide C (C26) → ceramide-3 (C26) + mannose-1D-myo-inositol 1-phosphate in the mitochondrion. IPS phospholipase C (EC 3.1.4.-), encoded by ISC1. PMID 17880915, 18296751.
- H2O + mannosylinositol phosphorylceramide D (C24) → ceramide-4 (C24) + mannose-1D-myo-inositol 1-phosphate in the mitochondrion. IPS phospholipase C (EC 3.1.4.-), encoded by ISC1. PMID 17880915, 18296751.
- H2O + mannosylinositol phosphorylceramide D (C26) → ceramide-4 (C26) + mannose-1D-myo-inositol 1-phosphate in the mitochondrion. IPS phospholipase C (EC 3.1.4.-), encoded by ISC1. PMID 17880915, 18296751.
- H2O + inositol phosphomannosylinositol phosphoceramide A (C24) → ceramide-1 (C24) + mannose-(1D-myo-inositol 1-phosphate)2 in the mitochondrion. IPS phospholipase C (EC 3.1.4.-), encoded by ISC1. PMID 17880915, 18296751.
- H2O + inositol phosphomannosylinositol phosphoceramide A (C26) → ceramide-1 (C26) + mannose-(1D-myo-inositol 1-phosphate)2 in the mitochondrion. IPS phospholipase C (EC 3.1.4.-), encoded by ISC1. PMID 17880915, 18296751.
- H2O + inositol phosphomannosylinositol phosphoceramide B' (C24) → ceramide-2' (C24) + mannose-(1D-myo-inositol 1-phosphate)2 in the mitochondrion. IPS phospholipase C (EC 3.1.4.-), encoded by ISC1. PMID 17880915, 18296751.
- H2O + inositol phosphomannosylinositol phosphoceramide B' (C26) → ceramide-2' (C26) + mannose-(1D-myo-inositol 1-phosphate)2 in the mitochondrion. IPS phospholipase C (EC 3.1.4.-), encoded by ISC1. PMID 17880915, 18296751.
- H2O + inositol phosphomannosylinositol phosphoceramide B (C24) → ceramide-2 (C24) + mannose-(1D-myo-inositol 1-phosphate)2 in the mitochondrion. IPS phospholipase C (EC 3.1.4.-), encoded by ISC1. PMID 17880915, 18296751.
- H2O + inositol phosphomannosylinositol phosphoceramide B (C26) → ceramide-2 (C26) + mannose-(1D-myo-inositol 1-phosphate)2 in the mitochondrion. IPS phospholipase C (EC 3.1.4.-), encoded by ISC1. PMID 17880915, 18296751.
- H2O + inositol phosphomannosylinositol phosphoceramide C (C24) → ceramide-3 (C24) + mannose-(1D-myo-inositol 1-phosphate)2 in the mitochondrion. IPS phospholipase C (EC 3.1.4.-), encoded by ISC1. PMID 17880915, 18296751.
- H2O + inositol phosphomannosylinositol phosphoceramide C (C26) → ceramide-3 (C26) + mannose-(1D-myo-inositol 1-phosphate)2 in the mitochondrion. IPS phospholipase C (EC 3.1.4.-), encoded by ISC1. PMID 17880915, 18296751.
- H2O + inositol phosphomannosylinositol phosphoceramide D (C24) → ceramide-4 (C24) + mannose-(1D-myo-inositol 1-phosphate)2 in the mitochondrion. IPS phospholipase C (EC 3.1.4.-), encoded by ISC1. PMID 17880915, 18296751.
- H2O + inositol phosphomannosylinositol phosphoceramide D (C26) → ceramide-4 (C26) + mannose-(1D-myo-inositol 1-phosphate)2 in the mitochondrion. IPS phospholipase C (EC 3.1.4.-), encoded by ISC1. PMID 17880915, 18296751.
- H2O + inositol-P-ceramide A (C24) → 1D-myo-inositol 1-phosphate + ceramide-1 (C24) + 2 H+ in the endoplasmic reticulum. IPS phospholipase C (EC 3.1.4.-), encoded by ISC1. PMID 11006294, 18296751. model.S(602,511) curated (PR #222)
- H2O + inositol-P-ceramide A (C26) → 1D-myo-inositol 1-phosphate + ceramide-1 (C26) + 2 H+ in the endoplasmic reticulum. IPS phospholipase C (EC 3.1.4.-), encoded by ISC1. PMID 11006294, 18296751. model.S(602,512) curated (PR #222)
- H2O + inositol-P-ceramide B' (C24) → 1D-myo-inositol 1-phosphate + ceramide-2' (C24) + 2 H+ in the endoplasmic reticulum. IPS phospholipase C (EC 3.1.4.-), encoded by ISC1. PMID 11006294, 18296751. model.S(602,513) curated (PR #222)
- H2O + inositol-P-ceramide B' (C26) → 1D-myo-inositol 1-phosphate + ceramide-2' (C26) + 2 H+ in the endoplasmic reticulum. IPS phospholipase C (EC 3.1.4.-), encoded by ISC1. PMID 11006294, 18296751. model.S(602,514) curated (PR #222)
- H2O + inositol-P-ceramide B (C24) → 1D-myo-inositol 1-phosphate + ceramide-2 (C24) + 2 H+ in the endoplasmic reticulum. IPS phospholipase C (EC 3.1.4.-), encoded by ISC1. PMID 11006294, 18296751. model.S(602,515) curated (PR #222)
- H2O + inositol-P-ceramide B (C26) → 1D-myo-inositol 1-phosphate + ceramide-2 (C26) + 2 H+ in the endoplasmic reticulum. IPS phospholipase C (EC 3.1.4.-), encoded by ISC1. PMID 11006294, 18296751. model.S(602,516) curated (PR #222)
- H2O + inositol-P-ceramide C (C24) → 1D-myo-inositol 1-phosphate + ceramide-3 (C24) + 2 H+ in the endoplasmic reticulum. IPS phospholipase C (EC 3.1.4.-), encoded by ISC1. PMID 11006294, 18296751. model.S(602,517) curated (PR #222)
- H2O + inositol-P-ceramide C (C26) → 1D-myo-inositol 1-phosphate + ceramide-3 (C26) + 2 H+ in the endoplasmic reticulum. IPS phospholipase C (EC 3.1.4.-), encoded by ISC1. PMID 11006294, 18296751. model.S(602,518) curated (PR #222)
- H2O + inositol-P-ceramide D (C24) → 1D-myo-inositol 1-phosphate + ceramide-4 (C24) + 2 H+ in the endoplasmic reticulum. IPS phospholipase C (EC 3.1.4.-), encoded by ISC1. PMID 11006294, 18296751. model.S(602,519) curated (PR #222)
- H2O + inositol-P-ceramide D (C26) → 1D-myo-inositol 1-phosphate + ceramide-4 (C26) + 2 H+ in the endoplasmic reticulum. IPS phospholipase C (EC 3.1.4.-), encoded by ISC1. PMID 11006294, 18296751. model.S(602,520) curated (PR #222)
- H+ + L-serine + palmitoyl-CoA → 3-ketosphinganine + carbon dioxide + coenzyme A in the endoplasmic reticulum. serine palmitotransferase (EC 2.3.1.50), encoded by LCB1 and SAC1 and LCB2 and ORM1 and ORM2 and TSC3. PMID 10713067, 18296751, 2066332, 8058731. model.S(602,761) curated (PR #222)
- 3-ketosphinganine + H+ + NADPH → NADP(+) + sphinganine in the endoplasmic reticulum. 3-dehydrosphinganine reductase (EC 1.1.1.102), encoded by TSC10. PMID 18296751, 9804843. model.S(602,36) curated (PR #222)
- sphinganine + tetracosanoyl-CoA → ceramide-1 (C24) + coenzyme A + H+ in the endoplasmic reticulum. ceramide-1 synthase (24C) (EC 2.3.1.24), encoded by LAC1 and LAG1 and LIP1. PMID 11387200, 15692566, 18296751.
- hexacosanoyl-CoA + sphinganine → ceramide-1 (C26) + coenzyme A + H+ in the endoplasmic reticulum. ceramide-1 synthase (26C) (EC 2.3.1.24), encoded by LAC1 and LAG1 and LIP1. PMID 11387200, 15692566, 18296751. MetaNetX ID curated (PR #220) | alternative MetaNetX ID MNXR110315 (PR #220)
- H+ + NADPH + oxygen + sphinganine → H2O + NADP(+) + phytosphingosine in the endoplasmic reticulum. phytosphingosine synthesis (EC 1.-.-.-), encoded by SUR2. PMID 18296751, 9368039. MetaNetX ID curated (PR #220) | alternative MetaNetX ID MNXR110321 (PR #220)
- ATP + sphinganine → ADP + H+ + sphinganine 1-phosphate in the endoplasmic reticulum. sphingolipid long chain base kinase (sphinganine) (EC 2.7.1.91), encoded by LCB5 or LCB4. PMID 18296751, 9677363.
- sphinganine 1-phosphate → hexadecanal + O-phosphoethanolamine in the endoplasmic reticulum. sphinganine phosphate lyase (EC 4.1.2.27), encoded by DPL1. PMID 18296751, 9334171.
- H2O + sphinganine 1-phosphate → phosphate + sphinganine in the endoplasmic reticulum. sphingoid base-phosphate phosphatase (sphinganine 1-phosphatase) (EC 3.1.3.-), encoded by LCB3 or YSR3. PMID 18296751, 9353337, 9419344.
- H2O + NAD + 2-Propynal ⇌ 2 H+ + NADH + Propynoate in the cytoplasm. 2-Propyn-1-al:NAD+ oxidoreductase (EC 1.2.1.3), encoded by HFD1. added after new annotation (PR #142)
- H2O + NAD + 3alpha,7alpha-Dihydroxy-5beta-cholestan-26-al ⇌ 2 H+ + NADH + 3alpha,7alpha-Dihydroxy-5beta-cholestanate in the cytoplasm. 3alpha,7alpha-Dihydroxy-5beta-cholestan-26-al:NAD+ oxidoreductase (EC 1.2.1.3), encoded by HFD1. added after new annotation (PR #142)

Subsystem: Sphingolipid metabolism